Threonine and Lysine Metabolism in Klebsiella pneumoniae subsp. pneumoniae MGH 78578
Subsystem of KpSC_pan-metabolic_model_v1 (kelwyres/KpSC-pan-metabolic-model), a genome-scale metabolic model of Klebsiella pneumoniae subsp. pneumoniae MGH 78578. It holds 19 reactions and 21 genes.
The model file names no subsystems; reactions are grouped by the subsystem or pathway that their identifiers have in BiGG, VMH, KEGG or MetaCyc, so a group may be only a fragment of its pathway.

reaction | equation | compartment | EC | gene rule | PMID
Aspartate kinase | L-Aspartate + ATP C10H12N5O13P3 <=> 4-Phospho-L-aspartate + ADP C10H12N5O10P2 | cytosol | 2.7.2.4 | lysC [KPN_04412] or thrA [KPN_00002] or metL [KPN_04234] | -
Aspartate-semialdehyde dehydrogenase | L-Aspartate 4-semialdehyde + NADP+ + Phosphate <=> 4-Phospho-L-aspartate + H+ + NADPH | cytosol | 1.2.1.11 | asd [KPN_03799] | -
L-allo-threonine dehydrogenase | L-Allo-threonine + NADP+ <=> L-2-Amino-3-oxobutanoate + H+ + NADPH | cytosol | 1.1.1.381 | ydfG [KPN_01590] | -
L-2-amino-3-oxobutanoate decarboxylation (spontaneous) | L-2-Amino-3-oxobutanoate + H+ => Aminoacetone + CO2 | cytosol | 1.1.1.381 | KPN_SPONT | -
Aminopropanol dehydrogenase reversible | Aminoacetone + H+ + NADH => 1-Aminopropan-2-ol + NAD+ | cytosol | 1.1.1.75, 2.3.1.37 | - | -
Homoserine dehydrogenase (NADPH) | L-Homoserine + NADP+ <=> L-Aspartate 4-semialdehyde + H+ + NADPH | cytosol | 1.1.1.3 | metL [KPN_04234] or thrA [KPN_00002] | -
Dihydrodipicolinate synthase | L-Aspartate 4-semialdehyde + Pyruvate => 2,3-Dihydrodipicolinate + 2 H2O + H+ | cytosol | - | dapA [KPN_02812] | -
Dihydrodipicolinate reductase (NADPH) | 2,3-Dihydrodipicolinate + H+ + NADPH => NADP+ + 2,3,4,5-Tetrahydrodipicolinate | cytosol | 1.3.1.26 | dapB [KPN_00039] | -
Tetrahydrodipicolinate succinylase | H2O + Succinyl-CoA + 2,3,4,5-Tetrahydrodipicolinate => CoA + N-Succinyl-2-L-amino-6-oxoheptanedioate | cytosol | 2.3.1.117 | dapD [KPN_00179] | -
Succinyldiaminopimelate transaminase | 2-Oxoglutarate + N-Succinyl-LL-2,6-diaminoheptanedioate <=> L-Glutamate + N-Succinyl-2-L-amino-6-oxoheptanedioate | cytosol | 2.6.1.17 | argD [KPN_03745] or KPN_01493 or argD [KPN_01221] | -
Homoserine kinase | ATP C10H12N5O13P3 + L-Homoserine => ADP C10H12N5O10P2 + H+ + O-Phospho-L-homoserine | cytosol | 2.7.1.39 | thrB [KPN_00003] | -
Threonine synthase | H2O + O-Phospho-L-homoserine => Phosphate + L-Threonine | cytosol | 4.2.3.1 | thrC [KPN_00004] | -
Threonine aldolase | L-Threonine => Acetaldehyde + Glycine | cytosol | 4.1.2.48, 4.1.2.5 | glyA [KPN_02876] or ltaE [KPN_00903] | -
Phospho-L-threonine phosphatase (periplasmic) | H2O + L-Threonine O-3-phosphate => Phosphate + L-Threonine | periplasm | 3.1.3 | aphA [KPN_04442] | -
Succinyl-diaminopimelate desuccinylase | H2O + N-Succinyl-LL-2,6-diaminoheptanedioate => LL-2,6-Diaminoheptanedioate + Succinate | cytosol | 3.5.1.18 | dapE [KPN_02805] | -
Diaminopimelate epimerase | LL-2,6-Diaminoheptanedioate <=> Meso-2,6-Diaminoheptanedioate | cytosol | 5.1.1.7 | dapF [KPN_04308] | -
Diaminopimelate decarboxylase | Meso-2,6-Diaminoheptanedioate + H+ => CO2 + L-Lysine | cytosol | 4.1.1.20 | lysA [KPN_03252] | -
Lysine decarboxylase | H+ + L-Lysine => 1,5-Diaminopentane + CO2 | cytosol | 4.1.1.18 | cadA [KPN_00500] or ldcC [KPN_00199] | -
L-allo-Threonine Aldolase | L-Allo-threonine => Acetaldehyde + Glycine | cytosol | - | ltaE [KPN_00903] or glyA [KPN_02876] | -